A KEGG organism pathway
Organism: Xanthomonas citri pv. fuscans (Prokaryotes > Bacteria > other Gammaproteobacteria > Xanthomonas)
Derived from the reference map by orthology, which does not show that the pathway is active here.

## Genes
- lacZ2 (XFF4834R_chr07170): putative beta-galactosidase [K01190; EC 3.2.1.23]
- XFF4834R_chr31980: putative beta-galactosidase [K01190; EC 3.2.1.23]
- lacZ1 (XFF4834R_chr41230): putative beta-galactosidase [K01190; EC 3.2.1.23]
- XFF4834R_chr15590: beta-N-acetylhexosaminidase [K12373; EC 3.2.1.52]
- XFF4834R_chr15580: putative beta-mannosidase [K01192; EC 3.2.1.25]
- XFF4834R_chr15610: alpha-L-fucosidase [K01206; EC 3.2.1.51]
- XFF4834R_chr32000: putative alpha-L-fucosidase [K01206; EC 3.2.1.51]
- XFF4834R_chr23460: hypothetical protein [K15923; EC 3.2.1.51]
- XFF4834R_chr27380: conserved hypothetical protein [K15923; EC 3.2.1.51]
- XFF4834R_chr15380: putative asparaginase [K01444; EC 3.5.1.26]
- XFF4834R_chr33670: putative O-glycosyl hydrolase [K01201; EC 3.2.1.45]

This pathway is Other glycan degradation - Xanthomonas citri pv. fuscans.
KEGG pathway xfu00511
Class: Metabolism > Glycan biosynthesis and metabolism
